Starch and sucrose metabolism in Arabidopsis thaliana
Subsystem of Model Exported from COBRA Toolbox (emilpaulitz/PCM), a genome-scale metabolic model of Arabidopsis thaliana. It holds 21 reactions and 37 genes.

- beta-D-glucose 6-phosphate <=> Glucose 1-phosphate in the chloroplast. Phosphoglucomutase (EC 5.4.2.2), encoded by LOC4348230 or lcl_NC_029258.1_prot_XP_015632142.1_3895 or lcl_NC_029265.1_prot_XP_015614961.1_441.
- 2 H+, proton + Glucose 1-phosphate <=> D-Glucose 6-phosphate in the chloroplast. alpha-D-glucose 1,6-phosphomutase (EC 5.4.2.2), encoded by LOC4348230 or lcl_NC_029265.1_prot_XP_015614961.1_441.
- D-Glucose 6-phosphate <=> D-Fructose 6-phosphate in the chloroplast. D-glucose-6-phosphate aldose-ketose-isomerase (EC 5.3.1.9), encoded by LOC4345842 or LOC4347311 or lcl_NC_029264.1_prot_XP_015611795.1_1349.
- UDP-Glucose + D-Fructose 6-phosphate => Uridine diphosphate + H+, proton + Sucrose 6'-phosphate in the chloroplast. UDP-glucose:D-fructose-6-phosphate 2-alpha-D-glucosyltransferase (EC 2.4.1.14), encoded by Potri.018G124700 or Potri.018G025100 or Potri.006G064300 or Potri.017G057800 or Potri.013G095500 or Potri.001G317600. Evidence and GPR from Uniprot or BRENDA
- UDP-Glucose + D-Fructose <=> Uridine diphosphate + H+, proton + Sucrose in the chloroplast. UDP-glucose:D-fructose 2-alpha-D-glucosyltransferase (EC 2.4.1.13), encoded by SUS2. Evidence and GPR from Uniprot or BRENDA
- Adenosine 5-triphosphate + H+, proton + Glucose 1-phosphate => Diphosphate, Pyrophosphate + ADP-Glucose in the chloroplast. G1P adenylyltransferase (EC 2.7.7.27), encoded by (APS2 and APL2) or (APS2 and APL4) or (APS2 and APL3) or (APS2 and lcl_NC_029258.1_prot_XP_015632018.1_4064) or (APL2 and (lcl_NC_029263.1_prot_XP_015650970.1_1391 or lcl_NC_029263.1_prot_XP_015650971.1_1390 or lcl_NC_029264.1_prot_XP_015612224.1_405)) or (APL4 and (lcl_NC_029263.1_prot_XP_015650970.1_1391 or lcl_NC_029263.1_prot_XP_015650971.1_1390 or lcl_NC_029264.1_prot_XP_015612224.1_405)) or (APL3 and (lcl_NC_029263.1_prot_XP_015650970.1_1391 or lcl_NC_029263.1_prot_XP_015650971.1_1390 or lcl_NC_029264.1_prot_XP_015612224.1_405)) or (lcl_NC_029258.1_prot_XP_015632018.1_4064 and (lcl_NC_029263.1_prot_XP_015650970.1_1391 or lcl_NC_029263.1_prot_XP_015650971.1_1390 or lcl_NC_029264.1_prot_XP_015612224.1_405)).
- H2O, water + ADP-Glucose => Adenosine 5-diphosphate + H+, proton + Starch, X+1 glucose units in the chloroplast. starch synthase (EC 2.4.1.21), encoded by LOC4324654 or LOC4330709 or LOC4339426 or LOC4340567 or LOC4348711 or LOC9269493.
- Adenosine 5-triphosphate + H+, proton + D-Fructose => Adenosine 5-diphosphate + D-Fructose 6-phosphate in the chloroplast. ATP:D-fructose 6-phosphotransferase (EC 2.7.1.1, 2.7.1.4), encoded by AT1G66430.
- UDP-Glucose + Starch, X+1 glucose units => Uridine diphosphate + H+, proton + Starch, X+2 glucose units in the chloroplast. UDP-glucose:glycogen 4-alpha-D-glucosyltransferase (EC 2.4.1.242), encoded by LOC4340018 or LOC4343010.
- ADP-Glucose + Starch, X+2 glucose units => Adenosine 5-diphosphate + H+, proton + Starch, X+3 glucose units in the chloroplast. starch synthase (EC 2.4.1.21), encoded by LOC4324654 or LOC4330709 or LOC4339426 or LOC4340567 or LOC4348711 or LOC9269493.
- 2 Starch, X+3 glucose units => Glucose + Starch, X+5 glucose units in the chloroplast. disproportionating enzyme (EC 2.4.1.25), encoded by LOC4343975.
- H2O, water + Starch, X+5 glucose units => Maltose + Starch, X+3 glucose units in the chloroplast. amylase (EC 3.2.1.1, 3.2.1.2), no gene assigned.
- H2O, water + Maltose => 2 Glucose in the chloroplast. maltose glucohydrolase (EC 3.2.1.20), encoded by LOC4343045.
- Maltose + Starch, X+1 glucose units => Glucose + Starch, X+2 glucose units in the chloroplast. disproportionating enzyme (EC 2.4.1.25), encoded by LOC4343975.
- Maltose + Starch, X+2 glucose units => Glucose + Starch, X+3 glucose units in the chloroplast. disproportionating enzyme (EC 2.4.1.25), encoded by LOC4343975.
- UDP-Glucose + Starch, X+2 glucose units => Uridine diphosphate + H+, proton + Starch, X+3 glucose units in the chloroplast. UDP-glucose:glycogen 4-alpha-D-glucosyltransferase (EC 2.4.1.242), encoded by LOC4340018 or LOC4343010.
- ADP-Glucose + Starch, X+1 glucose units => Adenosine 5-diphosphate + H+, proton + Starch, X+2 glucose units in the chloroplast. starch synthase (EC 2.4.1.21), encoded by LOC4324654 or LOC4330709 or LOC4339426 or LOC4340567 or LOC4348711 or LOC9269493.
- H2O, water + ADP-Glucose => Adenosine 5-monophosphate + 2 H+, proton + Glucose 1-phosphate in the chloroplast. ADP-glucose glucose-1-phosphohydrolase (EC 3.6.1.21), encoded by NUDX14. Imported from aragem model, gpr from Uniprot
- H2O, water + Sucrose => Glucose + D-Fructose in the chloroplast. sucrose glucohydrolase (EC 3.2.1.10, 3.2.1.20, 3.2.1.26, 3.2.1.48), no gene assigned. Evidence and GPR from Uniprot or BRENDA
- H2O, water + Sucrose 6'-phosphate => Orthophosphate + 2 H+, proton + Sucrose in the chloroplast. sucrose-6F-phosphate phosphohydrolase (EC 3.1.3.24), encoded by Potri.006G199800 or Potri.008G013300 or Potri.016G066100. Evidence and GPR from Uniprot or BRENDA
- H2O, water + alpha,alpha'-Trehalose 6-phosphate => Orthophosphate + 2 H+, proton + alpha,alpha-Trehalose in the chloroplast. trehalose-6-phosphate phosphohydrolase (EC 3.1.3.12), encoded by A0AAN7RLJ0. Imported from aragem model, gpr from Uniprot